matlab_r5 (LabFisUFV/lista-GEM): Exchange and demand reactions
Organism: Yarrowia lipolytica CLIB122
159 reactions.

Boundary reactions, extracellular, leaves the system: (1-3)-beta-D-glucan; (R)-carnitine; (R)-lactate; (R)-mevalonate; (R)-pantothenate; (S)-3-methyl-2-oxopentanoate; (S)-lactate; (S)-malate; 1-(sn-glycero-3-phospho)-1D-myo-inositol; 1-acylglycerophosphocholine; 2'-deoxyuridine; 2-isopropylmalate; 2-methylbutanal; 2-methylbutanol; 2-oxoglutarate; 2-phenylethanol; 3-methylbutanal; 4-aminobenzoate; 5-aminolevulinate; 5-formyltetrahydrofolic acid; 7,8-diaminononanoate; 8-amino-7-oxononanoate; 9H-xanthine; acetaldehyde; acetate; adenine; adenosine 3',5'-bismonophosphate; adenosine; allantoate; allantoin; trehalose; alpha-D-glucosamine 6-phosphate; bicarbonate; biotin; carbon dioxide; choline; citrate; cytidine; cytosine; D-arabinose; D-fructose; D-galactose; D-glucitol; D-mannose; D-ribose; D-xylose; decanoate; deoxycytidine; dTTP; episterol; ergosterol; ethanol; ethanolamine; ethyl acetate; fecosterol; FMN; folate; formate; gamma-aminobutyrate; glutathione disulfide; glutathione; glycerol; L-glycine; glycolaldehyde; glyoxylate; guanine; guanosine; hexadecanal; hypoxanthine; indol-3-ylacetaldehyde; inosine; isoamyl acetate; isoamylol; isobutanol; isobutyl acetate; isobutyraldehyde; L-alanine; L-arabinitol; L-arabinose; L-arginine; L-asparagine; L-aspartate; L-cysteine; L-glucitol; L-glutamate; L-glutamine; L-histidine; L-homoserine; L-isoleucine; L-leucine; L-lysine; L-methionine; L-phenylalanine; L-proline; L-serine; L-sorbose; L-threonine; L-tryptophan; L-tyrosine; L-valine; lanosterol; laurate; maltose; myo-inositol; nicotinate; NMN; octanoate; ornithine; oxaloacetate; palmitate; palmitoleate; phenylacetaldehyde; putrescine; pyridoxine; pyruvate; riboflavin; S-adenosyl-L-methionine; S-methyl-L-methionine; sn-glycero-3-phosphocholine; spermidine; spermine; stearate; succinate; sucrose; sulphite; taurine; TDP; thiamine; TMP; thymidine; tryptophol; uracil; urea; uridine; xanthosine; xylitol; zymosterol; 14-demethyllanosterol; ergosta-5,7,22,24(28)-tetraen-3beta-ol; butyrate; hexanoate; oleate; myristate; raffinose; melibiose; isocitrate; erythritol; D-mannitol.

Boundary reactions, extracellular, both ways: ammonium; H+; iron; oxygen; phosphate; potassium; sodium; sulphate; H2O.

Boundary reactions, extracellular, enters the system: D-glucose.

Boundary reactions, cytoplasm, leaves the system: biomass.